Tetrahydrobiopterin metabolism in Streptococcus pneumoniae GA16121
Subsystem of AGORA2 Streptococcus pneumoniae GA16121, a genome-scale metabolic model of Streptococcus pneumoniae GA16121, version 2.01. It holds 3 reactions and 2 genes.

- 6,7-dihydrobiopterin + H+ + NADH → NAD+ + 5,6,7,8-tetrahydrobiopterin in the cytosol. 6, 7-Dihydropteridine Reductase (EC 1.5.1.34), encoded by SPAR38_RS06455.
- GTP + H2O → 7,8-dihydroneopterin 3-triphosphate(4-) + Formate + H+ in the cytosol. GTP Cyclohydrolase I (EC 3.5.4.16), encoded by 760779.3.291_1.peg.
- 6,7-dihydrobiopterin + H+ + NADPH → NADP+ + 5,6,7,8-tetrahydrobiopterin in the cytosol. NADPH:6, 7-Dihydropteridine Oxidoreductase Ec:1.5.1.34, encoded by SPAR38_RS06455.